Vitamin B12 metabolism in Streptococcus sanguinis SK1058
Subsystem of AGORA2 Streptococcus sanguinis SK1058, a genome-scale metabolic model of Streptococcus sanguinis SK1058, version 2.01. It holds 30 reactions and 25 genes.

reaction | equation | compartment | EC | gene rule | PMID
CBIAT: Cobinamide adenyltransferase | ATP + Cobinamide + H+ ⇌ Adenosyl cobinamide + triphosphate(5-) | cytosol | 2.5.1.17 | - | -
ADOCBIK: Adenosyl cobinamide kinase | Adenosyl cobinamide + ATP → Adenosyl cobinamide phosphate + ADP + H+ | cytosol | 2.7.1.156 | HMPREF9395_RS02395 | -
ACBIPGT: Adenosyl cobinamide phosphate guanyltransferase | Adenosyl cobinamide phosphate + GTP + H+ → Adenosine-GDP-cobinamide + Diphosphate | cytosol | 2.7.1.156 | 888822.3.1809_35.peg | -
ADOCBLS: Adenosylcobalamin 5-phosphate synthase | Adenosine-GDP-cobinamide + N1-(alpha-D-ribosyl)-5,6-dimethylbenzimidazole → Adenosylcobalamin + GMP + H+ | cytosol | 3.1.3.73 | 888822.3.1808_37.peg | -
ADOCBIK2: Adenosyl cobinamide kinase (GTP) | Adenosyl cobinamide + GTP → Adenosyl cobinamide phosphate + GDP + H+ | cytosol | 2.7.1.156 | HMPREF9395_RS02395 | -
CPC3MT: precorrin-3B C17-methyltransferase | S-Adenosyl-L-methionine + cobalt-precorrin 3 → S-Adenosyl-L-homocysteine + cobalt-precorrin 4 | cytosol | 2.1.1.131 | 888822.3.1826_9.peg or 888822.3.1827_9.peg | -
P1CM: S adenosyl L methionine precorrin 1 C methyltransferase | S-Adenosyl-L-methionine + Precorrin 1 ⇌ S-Adenosyl-L-homocysteine + dihydrosirohydrochlorin | cytosol | - | HMPREF9395_RS02320 | -
UPP3MT3: S adenosyl L methionine uroporphyrinogen III C methyltransferase | S-Adenosyl-L-methionine + Uroporphyrinogen III ⇌ S-Adenosyl-L-homocysteine + H+ + Precorrin 1 | cytosol | - | HMPREF9395_RS02320 | -
PC20M: precorrin-2 C20-methyltransferase | S-Adenosyl-L-methionine + dihydrosirohydrochlorin → S-Adenosyl-L-homocysteine + H+ + Precorrin 3 A | cytosol | 2.1.1.130 | 888822.3.1822.peg | -
SHCHD2: sirohydrochlorin dehydrogenase (NAD) | dihydrosirohydrochlorin + NAD+ → H+ + NADH + sirohydrochlorin | cytosol | 1.3.1.76, 2.1.1.107 | 888822.3.1815_1.peg or 888822.3.1824_2.peg | -
SHCHCC2: sirohydrochlorin cobaltochelatase, irreversible | Co2+ + sirohydrochlorin → cobalt-precorrin 2 + H+ | cytosol | 4.99.1.3 | 888822.3.1823_3.peg | -
SHCHF: sirohydrochlorin ferrochelatase | Fe2+ + sirohydrochlorin → 3 H+ + Siroheme | cytosol | 2.1.1.107, 1.3.1.76, 4.99.1.4 | HMPREF9395_RS02325 | -
CPC5MT2: Precorrin-5 C1-methyltransferase, step 2 | S-Adenosyl-L-methionine + Cobalt-precorrin-5b → S-Adenosyl-L-homocysteine + cobalt-precorrin 6 | cytosol | - | 888822.3.1831_13.peg | -
CPC6R: precorrin-6A reductase | cobalt-precorrin 6 + H+ + NADPH → cobalt-dihydro-precorrin 6 + NADP+ | cytosol | 1.3.1.54 | 888822.3.1825_15.peg | -
CPC6MT: precorrin-6Y C5,15-methyltransferase (decarboxylating) | 2 S-Adenosyl-L-methionine + cobalt-dihydro-precorrin 6 → 2 S-Adenosyl-L-homocysteine + CO2 + cobalt-precorrin 8 + H+ | cytosol | 2.1.1.132 | 888822.3.1830_21.peg | -
CPC8MM: precorrin-8X methylmutase | cobalt-precorrin 8 ⇌ Cobyrinate | cytosol | 5.4.1.2 | 888822.3.1832_24.peg or 888822.3.1833_24.peg | -
CYRDAS: Cob(II)yrinate a,c-diamide synthase (glutamine-hydrolysing) | 2 ATP + Cobyrinate + 2 L-glutamine + H2O → 2 ADP + Cob(II)yrinate a,c diamide + 2 L-glutamate + H+ + Diphosphate | cytosol | 6.3.1.- | 888822.3.1835_27.peg | -
CPPPGO2: Oxygen Independent coproporphyrinogen-III oxidase | 2 S-Adenosyl-L-methionine + Coproporphyrinogen III → 2 CO2 + 2 5-Deoxyadenosine + 2 L-methionine + Protoporphyrinogen IX | cytosol | 1.3.99.22 | - | -
PPPGO3: protoporphyrinogen oxidase (anaerobic) | 3 Fumarate + Protoporphyrinogen IX → Protoporphyrin + 3 Succinate | cytosol | 1.3.3.4 | - | -
CYRDAAT: cob(I)yrinic acid a,c-diamide adenosyltransferase | ATP + Cob(I)yrinate a,c diamide + H+ → Adenosyl cobyrinate diamide + triphosphate(5-) | cytosol | 2.5.1.17 | 888822.3.1783_31.peg or 888822.3.1816_30.peg | -
ADCYRS: adenosylcobyric acid synthase (glutamine-hydrolysing) | Adenosyl cobyrinate diamide + 4 ATP + 4 L-glutamine + 4 H2O → adenosyl-cobyric acid + 4 ADP + 4 L-glutamate + 4 H+ + 4 phosphate | cytosol | 6.3.5.10 | 888822.3.1817.peg | -
ADCPS2: adenosylcobinamide-phosphate synthase | adenosyl-cobyric acid + D-1-Aminopropan-2-ol O-phosphate + ATP → Adenosyl cobinamide phosphate + ADP + H+ + phosphate | cytosol | 6.3.1.10 | 888822.3.1834_33.peg | -
PC17M: precorrin-3B C17-methyltransferase | S-Adenosyl-L-methionine + Precorrin 3B → S-Adenosyl-L-homocysteine + 3 H+ + Precorrin 4 | cytosol | 2.1.1.131 | 888822.3.1826_9.peg or 888822.3.1827_9.peg | -
PC11M: precorrin-4 C11-methyltransferase | S-Adenosyl-L-methionine + Precorrin 4 → S-Adenosyl-L-homocysteine + H+ + Precorrin 5 | cytosol | 2.1.1.133 | 888822.3.1828.peg | -
PC6AR: precorrin-6A reductase | H+ + NADPH + Precorrin 6A → NADP+ + Precorrin 6B | cytosol | 1.3.1.54 | 888822.3.1825_15.peg | -
PC6YM: precorrin-6Y C5,15-methyltransferase (decarboxylating) | 2 S-Adenosyl-L-methionine + Precorrin 6B → 2 S-Adenosyl-L-homocysteine + CO2 + 2 H+ + Precorrin 8 | cytosol | 2.1.1.132 | 888822.3.1829_17.peg | -
PC8XM: precorrin-8X methylmutase | H+ + Precorrin 8 → Hydrogenobyrinate | cytosol | 5.4.1.2 | 888822.3.1832_24.peg or 888822.3.1833_24.peg | -
R05224: Hydrogenobyrinate  <=> Hydrogenobyrinate a,c diamide | 2 ATP + 2 L-glutamine + H2O + Hydrogenobyrinate → 2 ADP + 2 L-glutamate + H+ + Hydrogenobyrinate a,c diamide + Diphosphate | cytosol | 6.3.5.9, 6.3.5.11 | 888822.3.1835_27.peg | -
RZ5PP: alpha-ribazole 5-phosphate phosphatase | N1-(5-Phospho-alpha-D-ribosyl)-5,6-dimethylbenzimidazole + H2O → phosphate + N1-(alpha-D-ribosyl)-5,6-dimethylbenzimidazole | cytosol | 3.1.3.- | HMPREF9395_RS02405 | -
THRPD: threonine-phosphate decarboxylase | H+ + L-Threonine O-3-phosphate → D-1-Aminopropan-2-ol O-phosphate + CO2 | cytosol | 4.1.1.81 | 888822.3.1786.peg | -

Genes: 888822.3.1809_35.peg, 888822.3.1834_33.peg, 888822.3.1817.peg, HMPREF9395_RS02395, 888822.3.1808_37.peg, 888822.3.1826_9.peg, 888822.3.1827_9.peg, 888822.3.1831_13.peg, 888822.3.1830_21.peg, 888822.3.1825_15.peg, 888822.3.1832_24.peg, 888822.3.1833_24.peg, 888822.3.1783_31.peg, 888822.3.1816_30.peg, 888822.3.1835_27.peg, HMPREF9395_RS02320, 888822.3.1828.peg, 888822.3.1822.peg, 888822.3.1829_17.peg, HMPREF9395_RS02405, 888822.3.1823_3.peg, 888822.3.1815_1.peg, 888822.3.1824_2.peg, HMPREF9395_RS02325, 888822.3.1786.peg